One subsystem of Path2Models BMID000000142072, a genome-scale metabolic model of Streptococcus gallolyticus (strain ATCC 43143 / F-1867): 6 reactions and 4 genes.
The model assigns no subsystems; reactions are grouped by the KEGG pathway of their KEGG reaction, so a group may be only a fragment of its pathway. Arrows are two-way because the pipeline did not curate directions.

- 2 H(+) + succinate(2-) + NADPH <-> 4-oxobutanoate + H2O + NADP(+) in the intracellular. Succinate-semialdehyde:NADP+ oxidoreductase (EC 1.2.1.16, 1.2.1.79), encoded by SGGB_0908.
- 2 H(+) + NADH(2-) + succinate(2-) <-> 4-oxobutanoate + H2O + NAD(+) in the intracellular. Succinate-semialdehyde:NAD+ oxidoreductase (EC 1.2.1.16, 1.2.1.24), encoded by SGGB_0908.
- 3,4-dihydroxyphenylethyleneglycol + NAD(+) <-> H(+) + NADH(2-) + 3,4-dihydroxymandelaldehyde in the intracellular. 3,4-dihydroxyphenylethyleneglycol:NAD+ oxidoreductase (EC 1.1.1.1), encoded by SGGB_0262.
- 2-oxoglutarate + L-tyrosine zwitterion <-> 3-(4-hydroxyphenyl)pyruvate + L-glutamate in the intracellular. L-tyrosine:2-oxoglutarate aminotransferase (EC 2.6.1.1, 2.6.1.5, 2.6.1.57, 2.6.1.9), encoded by SGGB_0833 or SGGB_1469.
- H(+) + H2O + dioxygen + L-tyrosine zwitterion <-> H(+) + NH4(+) + 3-(4-hydroxyphenyl)pyruvate + hydrogen peroxide in the intracellular. L-Tyrosine:oxygen oxidoreductase (deaminating) (EC 1.4.3.2), encoded by SGGB_0833 or SGGB_1469.
- pyruvate + L-tyrosine zwitterion <-> 3-(4-hydroxyphenyl)pyruvate + L-alanine zwitterion in the intracellular. L-tyrosine:pyruvate aminotransferase (EC 2.6.1.58), encoded by SGGB_0833 or SGGB_1469.

Subsystem: Tyrosine metabolism